One subsystem of Gut microbiome atlas model msp_1244, a genome-scale metabolic model of Collinsella aerofaciens (metagenomic species pangenome msp_1244): 4 reactions.
The model file names no subsystems; reactions are grouped by the subsystem or pathway that their identifiers have in BiGG, VMH, KEGG or MetaCyc, so a group may be only a fragment of its pathway.

1. L-Leucine:2-oxoglutarate aminotransferase, EC 2.6.1.42, 2.6.1.6, 2.6.1.67
   2-Oxoglutarate + L-Leucine ⇌ L-Glutamate + 4MOP  (cytosol)

2. L-Valine:2-oxoglutarate aminotransferase, EC 2.6.1.42, 2.6.1.6
   2-Oxoglutarate + L-Valine ⇌ L-Glutamate + 3-Methyl-2-oxobutanoate  (cytosol)

3. L-Isoleucine:2-oxoglutarate aminotransferase, EC 2.6.1.42
   2-Oxoglutarate + L-Isoleucine ⇌ L-Glutamate + 3MOP  (cytosol)

4. (S)-Methylmalonate semialdehyde:NAD+ oxidoreductase, EC 1.2.1.3
   H2O + NAD + 3-Oxo-2-methylpropanoate → NADH + 2 H+ + Methylmalonate  (cytosol)

Subsystem: Valine, leucine and isoleucine degradation